Bifidobacterium adolescentis ATCC 15703 (Anna-cell/mimeco): Glycerophospholipid metabolism
Organism: Bifidobacterium adolescentis ATCC 15703
112 reactions and 10 genes.

1. myristoyl-1-acylglycerol-3-phosphate O-acyltransferase, EC 2.3.1.51
   1-tetradecanoyl-sn-glycerol 3-phosphate + Tetradecanoyl-CoA (n-C14:0CoA) → Coenzyme A + 1,2-ditetradecanoyl-sn-glycerol 3-phosphate  (cytosol)
   Genes: 367928.17.peg.1099 or 367928.17.peg.203

2. CDP-diacylglycerol synthetase (n-C14:0), EC 2.7.7.41
   CTP + proton + 1,2-ditetradecanoyl-sn-glycerol 3-phosphate → CDP-1,2-ditetradecanoylglycerol + Diphosphate  (cytosol)
   Genes: 367928.17.peg.843

3. Phosphatidylglycerol synthase (n-C14:0), EC 2.7.8.5
   CDP-1,2-ditetradecanoylglycerol + Glycerol 3-phosphate → CMP + proton + Phosphatidylglycerophosphate (ditetradecanoyl, n-C14:0)  (cytosol)
   Genes: 367928.17.peg.859 or 367928.17.peg.1111 or 367928.17.peg.854

4. palmitoyl-1-acylglycerol-3-phosphate O-acyltransferase, EC 2.3.1.51
   1-hexadecanoyl-sn-glycerol 3-phosphate + Palmitoyl-CoA (n-C16:0CoA) → Coenzyme A + 1,2-dihexadecanoyl-sn-glycerol 3-phosphate  (cytosol)
   Genes: 367928.17.peg.1099 or 367928.17.peg.203

5. CDP-diacylglycerol synthetase (n-C16:0), EC 2.7.7.41
   CTP + proton + 1,2-dihexadecanoyl-sn-glycerol 3-phosphate → CDP-1,2-dihexadecanoylglycerol + Diphosphate  (cytosol)
   Genes: 367928.17.peg.843

6. Phosphatidylglycerol synthase (n-C16:0), EC 2.7.8.5
   CDP-1,2-dihexadecanoylglycerol + Glycerol 3-phosphate → CMP + proton + Phosphatidylglycerophosphate (dihexadecanoyl, n-C16:0)  (cytosol)
   Genes: 367928.17.peg.859 or 367928.17.peg.1111 or 367928.17.peg.854

7. anteisopentadecanoyl-1-acylglycerol-3-phosphate O-acyltransferase, EC 2.3.1.51
   1-anteisopentadecanoyl-sn-glycerol 3-phosphate (12-methyl-tetradecanoyl, anteiso-C15) + fa4coa,Anteiso-C15:0 CoA Anteisopentadecanoyl-CoA → Coenzyme A + proton + 1,2-dianteisopentadecanoyl-sn-glycerol 3-phosphate (12-methyl-tetradecanoyl, anteiso-C15)  (cytosol)
   Genes: 367928.17.peg.1099 or 367928.17.peg.203

8. anteisopentadecanoyl-phosphatidate cytidylyltransferase, EC 2.7.7.41
   CTP + proton + 1,2-dianteisopentadecanoyl-sn-glycerol 3-phosphate (12-methyl-tetradecanoyl, anteiso-C15) → CDP-1,2-dianteisopentadecanoylglycerol (12-methyl-tetradecanoyl, anteiso-C15) + Diphosphate  (cytosol)
   Genes: 367928.17.peg.843

9. anteisopentadecanoyl-CDPdiacylglycerolsn-glycerol-3-phosphate 3-phosphatidyltransferase, EC 2.7.8.5
   CDP-1,2-dianteisopentadecanoylglycerol (12-methyl-tetradecanoyl, anteiso-C15) + Glycerol 3-phosphate → CMP + proton + Phosphatidylglycerophosphate (12-methyl-tetradecanoyl, anteiso-C15)  (cytosol)
   Genes: 367928.17.peg.859 or 367928.17.peg.1111 or 367928.17.peg.854

10. isotetradecanoyl-1-acylglycerol-3-phosphate O-acyltransferase, EC 2.3.1.51
   1-isotetradecanoyl-sn-glycerol 3-phosphate (12-methyl-tridecanoyl, iso-C14) + fa1coa,Iso-C14:0 CoA Isotetradecanoyl-CoA → Coenzyme A + proton + 1,2-diisotetradecanoyl-sn-glycerol 3-phosphate (12-methyl-tridecanoyl, iso-C14)  (cytosol)
   Genes: 367928.17.peg.1099 or 367928.17.peg.203

11. isotetradecanoyl-phosphatidate cytidylyltransferase, EC 2.7.7.41
   CTP + proton + 1,2-diisotetradecanoyl-sn-glycerol 3-phosphate (12-methyl-tridecanoyl, iso-C14) → CDP-1,2-diisotetradecanoylglycerol (12-methyl-tridecanoyl, iso-C14) + Diphosphate  (cytosol)
   Genes: 367928.17.peg.843

12. isotetradecanoyl-CDPdiacylglycerolsn-glycerol-3-phosphate 3-phosphatidyltransferase, EC 2.7.8.5
   CDP-1,2-diisotetradecanoylglycerol (12-methyl-tridecanoyl, iso-C14) + Glycerol 3-phosphate → CMP + proton + Phosphatidylglycerophosphate (12-methyltridecanoyl, iso-C14)  (cytosol)
   Genes: 367928.17.peg.859 or 367928.17.peg.1111 or 367928.17.peg.854

13. isopentadecanoyl-1-acylglycerol-3-phosphate O-acyltransferase, EC 2.3.1.51
   1-isopentadecanoyl-sn-glycerol 3-phosphate (13-methyl-tetradecanoyl, iso-C15) + fa3coa,Iso-C15:0 CoA Isopentadecanoyl-CoA → Coenzyme A + proton + 1,2-diisopentadecanoyl-sn-glycerol 3-phosphate (13-methyl-tetradecanoyl, iso-C15)  (cytosol)
   Genes: 367928.17.peg.1099 or 367928.17.peg.203

14. isopentadecanoyl-phosphatidate cytidylyltransferase, EC 2.7.7.41
   CTP + proton + 1,2-diisopentadecanoyl-sn-glycerol 3-phosphate (13-methyl-tetradecanoyl, iso-C15) → CDP-1,2-diisopentadecanoylglycerol (13-methyl-tetradecanoyl, iso-C15) + Diphosphate  (cytosol)
   Genes: 367928.17.peg.843

15. isopentadecanoyl-CDPdiacylglycerolsn-glycerol-3-phosphate 3-phosphatidyltransferase, EC 2.7.8.5
   CDP-1,2-diisopentadecanoylglycerol (13-methyl-tetradecanoyl, iso-C15) + Glycerol 3-phosphate → CMP + proton + Phosphatidylglycerophosphate (13-methyltetradecanoyl, iso-C15)  (cytosol)
   Genes: 367928.17.peg.859 or 367928.17.peg.1111 or 367928.17.peg.854

16. isohexadecanoyl-1-acylglycerol-3-phosphate O-acyltransferase, EC 2.3.1.51
   1-isohexadecanoyl-sn-glycerol 3-phosphate (14-methyl-pentadecanoyl, iso-C16) + fa6coa,Iso-C16:0 CoA Isohexadecanoyl-CoA → Coenzyme A + proton + 1,2-diisohexadecanoyl-sn-glycerol 3-phosphate (14-methyl-pentadecanoyl, iso-C16)  (cytosol)
   Genes: 367928.17.peg.1099 or 367928.17.peg.203

17. isohexadecanoyl-phosphatidate cytidylyltransferase, EC 2.7.7.41
   CTP + proton + 1,2-diisohexadecanoyl-sn-glycerol 3-phosphate (14-methyl-pentadecanoyl, iso-C16) → CDP-1,2-diisohexadecanoylglycerol (14-methyl-pentadecanoyl, iso-C16) + Diphosphate  (cytosol)
   Genes: 367928.17.peg.843

18. isohexadecanoyl-CDPdiacylglycerolsn-glycerol-3-phosphate 3-phosphatidyltransferase, EC 2.7.8.5
   CDP-1,2-diisohexadecanoylglycerol (14-methyl-pentadecanoyl, iso-C16) + Glycerol 3-phosphate → CMP + proton + Phosphatidylglycerophosphate (14-methylpentadecanoyl, iso-C16)  (cytosol)
   Genes: 367928.17.peg.859 or 367928.17.peg.1111 or 367928.17.peg.854

19. 1-tetradecanoyl-sn-glycerol 3-phosphate O-acyltransferase (n-C12:0), EC 2.3.1.51
   1-acyl-sn-glycerol 3-phosphate(2-) + Dodecanoyl-ACP (n-C12:0ACP) → acyl carrier protein + 1,2-didodecanoyl-sn-glycerol 3-phosphate  (cytosol)
   Genes: 367928.17.peg.1099 or 367928.17.peg.203

20. 2-methylbutanoyl-CoA[acyl-carrier-protein] transferase, EC 2.3.1.180
   2-methylbutanoyl-CoA(4-) + acyl carrier protein ⇌ 2-methylbutanoyl-ACP,2-methylbutyryl-ACP + Coenzyme A  (cytosol)

21. 14-methyl-hexa-decanoyl-ACP[acyl-carrier-protein] transferase, EC 2.3.1.180
   14-methyl-hexa-decanoyl-ACP + Coenzyme A ⇌ acyl carrier protein + fa12coa,Anteiso-C17:0 CoA Anteisoheptadecanoyl-CoA  (cytosol)

22. 15-methyl-hexa-decanoyl-ACP[acyl-carrier-protein] transferase, EC 2.3.1.180
   15-methyl-hexa-decanoyl-ACP + Coenzyme A ⇌ acyl carrier protein + fa11coa, Iso-C17:0 CoA Isoheptadecanoyl-CoA  (cytosol)

23. 3-methylbutanoyl-CoA[acyl-carrier-protein] transferase, EC 2.3.1.180
   acyl carrier protein + Isovaleryl-CoA ⇌ 3-methylbutanoyl-ACP,isovaleryl-ACP + Coenzyme A  (cytosol)

24. stearyl-ACP[acyl-carrier-protein] transferase, EC 2.3.1.180
   Coenzyme A + Octadecanoyl-ACP (n-C18:0ACP) ⇌ acyl carrier protein + Stearoyl-CoA (n-C18:0CoA)  (cytosol)

25. stearoyl-1-acylglycerol-3-phosphate O-acyltransferase, EC 2.3.1.51
   1-octadecanoyl-sn-glycerol 3-phosphate + Stearoyl-CoA (n-C18:0CoA) → Coenzyme A + 1,2-dioctadecanoyl-sn-glycerol 3-phosphate  (cytosol)
   Genes: 367928.17.peg.1099 or 367928.17.peg.203

26. CDP-diacylglycerol synthetase (n-C18:0), EC 2.7.7.41
   CTP + proton + 1,2-dioctadecanoyl-sn-glycerol 3-phosphate → CDP-1,2-dioctadecanoylglycerol + Diphosphate  (cytosol)
   Genes: 367928.17.peg.843

27. Phosphatidylglycerol synthase (n-C18:0), EC 2.7.8.5
   CDP-1,2-dioctadecanoylglycerol + Glycerol 3-phosphate → CMP + proton + Phosphatidylglycerophosphate (dioctadecanoyl, n-C18:0)  (cytosol)
   Genes: 367928.17.peg.859 or 367928.17.peg.1111 or 367928.17.peg.854

28. phosphatidylglycerol phosphate phosphatase (n-C18:0), EC 3.1.3.27
   Water + Phosphatidylglycerophosphate (dioctadecanoyl, n-C18:0) → Phosphatidylglycerol (dioctadecanoyl, n-C18:0) + hydrogenphosphate  (cytosol)

29. stearoyl-cardiolipin synthase, EC 2.7.8.-
   2 Phosphatidylglycerol (dioctadecanoyl, n-C18:0) ⇌ cardiolipin (tetraoctadecanoyl, n-C18:0) + Glycerol  (cytosol)

30. anteisoheptadecanoyl-cardiolipin synthase, EC 2.7.8.-
   2 Phosphatidylglycerol (14-methyl-hexadecanoyl, anteiso-C17) ⇌ cardiolipin (14-methyl-hexadecanoyl, anteiso-C17) + Glycerol  (cytosol)

31. isoheptadecanoyl-cardiolipin synthase, EC 2.7.8.-
   2 Phosphatidylglycerol (15-methyl-hexadecanoyl, iso-C17) ⇌ cardiolipin (15-methyl-hexadecanoyl, iso-C17) + Glycerol  (cytosol)

32. Glycerol Kinase, EC 2.7.1.30
   ATP + Glycerol → ADP + Glycerol 3-phosphate + proton  (cytosol)

33. glycerol-3-phosphate acyltransferase (C18:0), EC 2.3.1.15
   Glycerol 3-phosphate + Octadecanoyl-ACP (n-C18:0ACP) → 1-octadecanoyl-sn-glycerol 3-phosphate + acyl carrier protein  (cytosol)

34. 1-octadecanoyl-sn-glycerol 3-phosphate O-acyltransferase (n-C18:0), EC 2.3.1.51
   1-octadecanoyl-sn-glycerol 3-phosphate + Octadecanoyl-ACP (n-C18:0ACP) → acyl carrier protein + 1,2-dioctadecanoyl-sn-glycerol 3-phosphate  (cytosol)
   Genes: 367928.17.peg.1099 or 367928.17.peg.203

35. Lysophospholipase L1 (2-acylglycerophosphotidate, n-C18:0), EC 3.1.1.5
   1-octadecanoyl-sn-glycerol 3-phosphate + Water → Glycerol 3-phosphate + proton + octadecanoate (n-C18:0)  (cytosol)
   Genes: 367928.17.peg.46

36. anteisoheptadecanoyl-glycerol-3-phosphate O-acyltransferase, EC 2.3.1.15
   fa12coa,Anteiso-C17:0 CoA Anteisoheptadecanoyl-CoA + Glycerol 3-phosphate → 1-anteisoheptadecanoyl-sn-glycerol 3-phosphate (14-methyl-hexadecanoyl, anteiso-C17) + Coenzyme A  (cytosol)

37. anteisoheptadecanoyl-1-acylglycerol-3-phosphate O-acyltransferase, EC 2.3.1.51
   1-anteisoheptadecanoyl-sn-glycerol 3-phosphate (14-methyl-hexadecanoyl, anteiso-C17) + fa12coa,Anteiso-C17:0 CoA Anteisoheptadecanoyl-CoA → Coenzyme A + 1,2-dianteisoheptadecanoyl-sn-glycerol 3-phosphate (14-methyl-hexadecanoyl, anteiso-C17)  (cytosol)
   Genes: 367928.17.peg.1099 or 367928.17.peg.203

38. anteisoheptadecanoyl-phosphatidate cytidylyltransferase, EC 2.7.7.41
   CTP + proton + 1,2-dianteisoheptadecanoyl-sn-glycerol 3-phosphate (14-methyl-hexadecanoyl, anteiso-C17) → CDP-1,2-dianteisoheptadecanoylglycerol (14-methyl-hexadecanoyl, anteiso-C17) + Diphosphate  (cytosol)
   Genes: 367928.17.peg.843

39. anteisoheptadecanoyl-CDPdiacylglycerolsn-glycerol-3-phosphate 3-phosphatidyltransferase, EC 2.7.8.5
   CDP-1,2-dianteisoheptadecanoylglycerol (14-methyl-hexadecanoyl, anteiso-C17) + Glycerol 3-phosphate → CMP + proton + Phosphatidylglycerophosphate (14-methyl-hexadecanoyl, anteiso-C17)  (cytosol)
   Genes: 367928.17.peg.859 or 367928.17.peg.1111 or 367928.17.peg.854

40. anteisoheptadecanoyl-Phosphatidylglycerophosphate phosphohydrolase, EC 3.1.3.27
   Water + Phosphatidylglycerophosphate (14-methyl-hexadecanoyl, anteiso-C17) → Phosphatidylglycerol (14-methyl-hexadecanoyl, anteiso-C17) + hydrogenphosphate  (cytosol)

41. anteisoheptadecanoyl-CDPdiacylglycerol-serine O-phosphatidyltransferase, EC 2.7.8.8
   CDP-1,2-dianteisoheptadecanoylglycerol (14-methyl-hexadecanoyl, anteiso-C17) + L-serine → CMP + proton + Phosphatidylserine (14-methyl-hexadecanoyl, anteiso-C17)  (cytosol)

42. anteisoheptadecanoyl-phosphatidylserine decarboxylase, EC 4.1.1.65
   proton + Phosphatidylserine (14-methyl-hexadecanoyl, anteiso-C17) → Carbon dioxide + Phosphatidylethanolamine (14-methyl-hexadecanoyl, anteiso-C17)  (cytosol)

43. isoheptadecanoyl-glycerol-3-phosphate O-acyltransferase, EC 2.3.1.15
   Glycerol 3-phosphate + fa11coa, Iso-C17:0 CoA Isoheptadecanoyl-CoA → 1-isoheptadecanoyl-sn-glycerol 3-phosphate (15-methyl-hexadecanoyl, iso-C17) + Coenzyme A  (cytosol)

44. isoheptadecanoyl-1-acylglycerol-3-phosphate O-acyltransferase, EC 2.3.1.51
   1-isoheptadecanoyl-sn-glycerol 3-phosphate (15-methyl-hexadecanoyl, iso-C17) + fa11coa, Iso-C17:0 CoA Isoheptadecanoyl-CoA → Coenzyme A + 1,2-diisoheptadecanoyl-sn-glycerol 3-phosphate (15-methyl-hexadecanoyl, iso-C17)  (cytosol)
   Genes: 367928.17.peg.1099 or 367928.17.peg.203

45. isoheptadecanoyl-phosphatidate cytidylyltransferase, EC 2.7.7.41
   CTP + proton + 1,2-diisoheptadecanoyl-sn-glycerol 3-phosphate (15-methyl-hexadecanoyl, iso-C17) → CDP-1,2-diisoheptadecanoylglycerol (15-methyl-hexadecanoyl, iso-C17) + Diphosphate  (cytosol)
   Genes: 367928.17.peg.843

46. isoheptadecanoyl-CDPdiacylglycerolsn-glycerol-3-phosphate 3-phosphatidyltransferase, EC 2.7.8.5
   CDP-1,2-diisoheptadecanoylglycerol (15-methyl-hexadecanoyl, iso-C17) + Glycerol 3-phosphate → CMP + proton + Phosphatidylglycerophosphate (15-methyl-hexadecanoyl, iso-C17)  (cytosol)
   Genes: 367928.17.peg.859 or 367928.17.peg.1111 or 367928.17.peg.854

47. isoheptadecanoyl-Phosphatidylglycerophosphate phosphohydrolase, EC 3.1.3.27
   Water + Phosphatidylglycerophosphate (15-methyl-hexadecanoyl, iso-C17) → Phosphatidylglycerol (15-methyl-hexadecanoyl, iso-C17) + hydrogenphosphate  (cytosol)

48. isoheptadecanoyl-CDPdiacylglycerol-serine O-phosphatidyltransferase, EC 2.7.8.8
   CDP-1,2-diisoheptadecanoylglycerol (15-methyl-hexadecanoyl, iso-C17) + L-serine → CMP + proton + Phosphatidylserine (15-methyl-hexadecanoyl, iso-C17)  (cytosol)

49. isoheptadecanoyl-phosphatidylserine decarboxylase, EC 4.1.1.65
   proton + Phosphatidylserine (15-methyl-hexadecanoyl, iso-C17) → Carbon dioxide + Phosphatidylethanolamine (15-methyl-hexadecanoyl, iso-C17)  (cytosol)

50. glycerol-3-phosphate cytidylyltransferase, EC 2.7.7.39
   CTP + Glycerol 3-phosphate + proton → CDPglycerol + Diphosphate  (cytosol)

51. Glycerol-3-Phosphate Dehydrogenase (NAD), EC 1.1.1.94
   Glycerol 3-phosphate + Nicotinamide adenine dinucleotide ⇌ Dihydroxyacetone phosphate + proton + Nicotinamide adenine dinucleotide - reduced  (cytosol)
   Genes: 367928.17.peg.204

52. Alkaline Phosphatase, EC 3.1.3.1
   Dihydroxyacetone phosphate + Water → glycerone + hydrogenphosphate  (cytosol)
   Genes: 367928.17.peg.1660

53. glycerol-3-phosphate dehydrogenase (NADP), EC 1.1.1.94
   Glycerol 3-phosphate + Nicotinamide adenine dinucleotide phosphate → Dihydroxyacetone phosphate + proton + Nicotinamide adenine dinucleotide phosphate - reduced  (cytosol)
   Genes: 367928.17.peg.204

54. Phosphatidylglycerol synthase (n-C12:0), EC 2.7.8.5
   CDP-1,2-didodecanoylglycerol + Glycerol 3-phosphate → CMP + proton + Phosphatidylglycerophosphate (didodecanoyl, n-C12:0)  (cytosol)
   Genes: 367928.17.peg.859 or 367928.17.peg.1111 or 367928.17.peg.854

55. Phosphatidylglycerol synthase (n-C14:1), EC 2.7.8.5
   CDP-1,2-ditetradec-7-enoylglycerol + Glycerol 3-phosphate → CMP + proton + Phosphatidylglycerophosphate (ditetradec-7-enoyl, n-C14:1)  (cytosol)
   Genes: 367928.17.peg.859 or 367928.17.peg.1111 or 367928.17.peg.854

56. Phosphatidylglycerol synthase (n-C16:1), EC 2.7.8.5
   CDP-1,2-dihexadec-9-enoylglycerol + Glycerol 3-phosphate → CMP + proton + Phosphatidylglycerophosphate (dihexadec-9-enoyl, n-C16:1)  (cytosol)
   Genes: 367928.17.peg.859 or 367928.17.peg.1111 or 367928.17.peg.854

57. Phosphatidylglycerol synthase (n-C18:1), EC 2.7.8.5
   CDP-1,2-dioctadec-11-enoylglycerol + Glycerol 3-phosphate → CMP + proton + Phosphatidylglycerophosphate (dioctadec-11-enoyl, n-C18:1)  (cytosol)
   Genes: 367928.17.peg.859 or 367928.17.peg.1111 or 367928.17.peg.854

58. Phosphatidylserine syntase (n-C18:0), EC 2.7.8.8
   CDP-1,2-dioctadecanoylglycerol + L-serine → CMP + proton + phosphatidylserine (dioctadecanoyl, n-C18:0)  (cytosol)

59. Phosphatidylserine decarboxylase (n-C18:0), EC 4.1.1.65
   proton + phosphatidylserine (dioctadecanoyl, n-C18:0) → Carbon dioxide + phosphatidylethanolamine (dioctadecanoyl, n-C18:0)  (cytosol)

60. CDP-diacylglycerol synthetase (n-C12:0), EC 2.7.7.41
   CTP + proton + 1,2-didodecanoyl-sn-glycerol 3-phosphate → CDP-1,2-didodecanoylglycerol + Diphosphate  (cytosol)
   Genes: 367928.17.peg.843

61. 1-tetradecanoyl-sn-glycerol 3-phosphate O-acyltransferase (n-C14:0), EC 2.3.1.51
   1-tetradecanoyl-sn-glycerol 3-phosphate + Myristoyl-ACP (n-C14:0ACP) → acyl carrier protein + 1,2-ditetradecanoyl-sn-glycerol 3-phosphate  (cytosol)
   Genes: 367928.17.peg.1099 or 367928.17.peg.203

62. 1-tetradec-7-enoyl-sn-glycerol 3-phosphate O-acyltransferase (n-C14:1), EC 2.3.1.51
   1-tetradec-7-enoyl-sn-glycerol 3-phosphate + cis-tetradec-7-enoyl-[acyl-carrier protein] (n-C14:1) → acyl carrier protein + 1,2-ditetradec-7-enoyl-sn-glycerol 3-phosphate  (cytosol)
   Genes: 367928.17.peg.1099 or 367928.17.peg.203

63. CDP-diacylglycerol synthetase (n-C14:1), EC 2.7.7.41
   CTP + proton + 1,2-ditetradec-7-enoyl-sn-glycerol 3-phosphate → CDP-1,2-ditetradec-7-enoylglycerol + Diphosphate  (cytosol)
   Genes: 367928.17.peg.843

64. 1-hexadecanoyl-sn-glycerol 3-phosphate O-acyltransferase (n-C16:0), EC 2.3.1.51
   1-hexadecanoyl-sn-glycerol 3-phosphate + Palmitoyl-ACP (n-C16:0ACP) → acyl carrier protein + 1,2-dihexadecanoyl-sn-glycerol 3-phosphate  (cytosol)
   Genes: 367928.17.peg.1099 or 367928.17.peg.203

65. 1-hexadec-7-enoyl-sn-glycerol 3-phosphate O-acyltransferase (n-C16:1), EC 2.3.1.51
   1-hexadec-9-enoyl-sn-glycerol 3-phosphate + cis-hexadec-9-enoyl-[acyl-carrier protein] (n-C16:1) → acyl carrier protein + 1,2-dihexadec-9-enoyl-sn-glycerol 3-phosphate  (cytosol)
   Genes: 367928.17.peg.1099 or 367928.17.peg.203

66. CDP-diacylglycerol synthetase (n-C16:1), EC 2.7.7.41
   CTP + proton + 1,2-dihexadec-9-enoyl-sn-glycerol 3-phosphate → CDP-1,2-dihexadec-9-enoylglycerol + Diphosphate  (cytosol)
   Genes: 367928.17.peg.843

67. 1-octadec-7-enoyl-sn-glycerol 3-phosphate O-acyltransferase (n-C18:1), EC 2.3.1.51
   1-octadec-11-enoyl-sn-glycerol 3-phosphate + cis-octadec-11-enoyl-[acyl-carrier protein] (n-C18:1) → acyl carrier protein + 1,2-dioctadec-11-enoyl-sn-glycerol 3-phosphate  (cytosol)
   Genes: 367928.17.peg.1099 or 367928.17.peg.203

68. CDP-diacylglycerol synthetase (n-C18:1), EC 2.7.7.41
   CTP + proton + 1,2-dioctadec-11-enoyl-sn-glycerol 3-phosphate → CDP-1,2-dioctadec-11-enoylglycerol + Diphosphate  (cytosol)
   Genes: 367928.17.peg.843

69. Glycerophosphodiester Phosphodiesterase (Glycerophosphocholine), EC 3.1.4.2, 3.1.4.46
   sn-Glycero-3-phosphocholine + Water → Choline + Glycerol 3-phosphate + proton  (cytosol)
   Genes: 367928.17.peg.136

70. Lysophospholipase L1 (2-acylglycerophosphotidate, n-C12:0), EC 3.1.1.5
   1-acyl-sn-glycerol 3-phosphate(2-) + Water → laurate + Glycerol 3-phosphate + proton  (cytosol)
   Genes: 367928.17.peg.46

71. Lysophospholipase L1 (2-acylglycerophosphotidate, n-C14:0), EC 3.1.1.5
   1-tetradecanoyl-sn-glycerol 3-phosphate + Water → Glycerol 3-phosphate + proton + tetradecanoate (n-C14:0)  (cytosol)
   Genes: 367928.17.peg.46

72. Lysophospholipase L1 (2-acylglycerophosphotidate, n-C14:1), EC 3.1.1.5
   1-tetradec-7-enoyl-sn-glycerol 3-phosphate + Water → Glycerol 3-phosphate + proton + tetradecenoate (n-C14:1)  (cytosol)
   Genes: 367928.17.peg.46

73. Lysophospholipase L1 (2-acylglycerophosphotidate, n-C16:0), EC 3.1.1.5
   1-hexadecanoyl-sn-glycerol 3-phosphate + Water → Glycerol 3-phosphate + proton + Hexadecanoate (n-C16:0)  (cytosol)
   Genes: 367928.17.peg.46

74. Lysophospholipase L1 (2-acylglycerophosphotidate, n-C16:1), EC 3.1.1.5
   1-hexadec-9-enoyl-sn-glycerol 3-phosphate + Water → Glycerol 3-phosphate + proton + Hexadecenoate (n-C16:1)  (cytosol)
   Genes: 367928.17.peg.46

75. Lysophospholipase L1 (2-acylglycerophosphotidate, n-C18:1), EC 3.1.1.5
   1-octadec-11-enoyl-sn-glycerol 3-phosphate + Water → Glycerol 3-phosphate + proton + octadecenoate (n-C18:1)  (cytosol)
   Genes: 367928.17.peg.46

76. Lysophospholipase L1 (2-acylglycerophosphoethanolamine, n-C12:0), EC 3.1.1.5
   1-Acyl-sn-glycero-3-phosphoethanolamine (n-C12:0) + Water → laurate + sn-Glycero-3-phosphoethanolamine + proton  (cytosol)
   Genes: 367928.17.peg.46

77. Glycerophosphodiester phosphodiesterase (Glycerophosphoethanolamine), EC 3.1.4.46
   sn-Glycero-3-phosphoethanolamine + Water → Ethanolamine + Glycerol 3-phosphate + proton  (cytosol)
   Genes: 367928.17.peg.136

78. Lysophospholipase L1 (2-acylglycerophosphoethanolamine, n-C14:0), EC 3.1.1.5
   1-Acyl-sn-glycero-3-phosphoethanolamine (n-C14:0) + Water → sn-Glycero-3-phosphoethanolamine + proton + tetradecanoate (n-C14:0)  (cytosol)
   Genes: 367928.17.peg.46

79. Lysophospholipase L1 (2-acylglycerophosphoethanolamine, n-C14:1), EC 3.1.1.5
   1-Acyl-sn-glycero-3-phosphoethanolamine (n-C14:1) + Water → sn-Glycero-3-phosphoethanolamine + proton + tetradecenoate (n-C14:1)  (cytosol)
   Genes: 367928.17.peg.46

80. Lysophospholipase L1 (2-acylglycerophosphoethanolamine, n-C16:0), EC 3.1.1.5
   1-Acyl-sn-glycero-3-phosphoethanolamine (n-C16:0) + Water → sn-Glycero-3-phosphoethanolamine + proton + Hexadecanoate (n-C16:0)  (cytosol)
   Genes: 367928.17.peg.46

81. Lysophospholipase L1 (2-acylglycerophosphoethanolamine, n-C16:1), EC 3.1.1.5
   1-Acyl-sn-glycero-3-phosphoethanolamine (n-C16:1) + Water → sn-Glycero-3-phosphoethanolamine + proton + Hexadecenoate (n-C16:1)  (cytosol)
   Genes: 367928.17.peg.46

82. Lysophospholipase L1 (2-acylglycerophosphoethanolamine, n-C18:0), EC 3.1.1.5
   1-Acyl-sn-glycero-3-phosphoethanolamine (n-C18:0) + Water → sn-Glycero-3-phosphoethanolamine + proton + octadecanoate (n-C18:0)  (cytosol)
   Genes: 367928.17.peg.46

83. Lysophospholipase L1 (2-acylglycerophosphoethanolamine, n-C18:1), EC 3.1.1.5
   1-Acyl-sn-glycero-3-phosphoethanolamine (n-C18:1) + Water → sn-Glycero-3-phosphoethanolamine + proton + octadecenoate (n-C18:1)  (cytosol)
   Genes: 367928.17.peg.46

84. Lysophospholipase L1 (2-acylglycerophosphoglycerol, n-C12:0), EC 3.1.1.5
   1-Acyl-sn-glycero-3-phosphoglycerol (n-C12:0) + Water → laurate + Glycerophosphoglycerol + proton  (cytosol)
   Genes: 367928.17.peg.46

85. Glycerophosphodiester phosphodiesterase (Glycerophosphoglycerol), EC 3.1.4.46
   Glycerophosphoglycerol + Water → Glycerol 3-phosphate + Glycerol + proton  (cytosol)
   Genes: 367928.17.peg.136

86. Lysophospholipase L1 (2-acylglycerophosphoglycerol, n-C14:0), EC 3.1.1.5
   1-Acyl-sn-glycero-3-phosphoglycerol (n-C14:0) + Water → Glycerophosphoglycerol + proton + tetradecanoate (n-C14:0)  (cytosol)
   Genes: 367928.17.peg.46

87. Lysophospholipase L1 (2-acylglycerophosphoglycerol, n-C14:1), EC 3.1.1.5
   1-Acyl-sn-glycero-3-phosphoglycerol (n-C14:1) + Water → Glycerophosphoglycerol + proton + tetradecenoate (n-C14:1)  (cytosol)
   Genes: 367928.17.peg.46

88. Lysophospholipase L1 (2-acylglycerophosphoglycerol, n-C16:0), EC 3.1.1.5
   1-Acyl-sn-glycero-3-phosphoglycerol (n-C16:0) + Water → Glycerophosphoglycerol + proton + Hexadecanoate (n-C16:0)  (cytosol)
   Genes: 367928.17.peg.46

89. Lysophospholipase L1 (2-acylglycerophosphoglycerol, n-C16:1), EC 3.1.1.5
   1-Acyl-sn-glycero-3-phosphoglycerol (n-C16:1) + Water → Glycerophosphoglycerol + proton + Hexadecenoate (n-C16:1)  (cytosol)
   Genes: 367928.17.peg.46

90. Lysophospholipase L1 (2-acylglycerophosphoglycerol, n-C18:0), EC 3.1.1.5
   1-Acyl-sn-glycero-3-phosphoglycerol (n-C18:0) + Water → Glycerophosphoglycerol + proton + octadecanoate (n-C18:0)  (cytosol)
   Genes: 367928.17.peg.46

91. Lysophospholipase L1 (2-acylglycerophosphoglycerol, n-C18:1), EC 3.1.1.5
   1-Acyl-sn-glycero-3-phosphoglycerol (n-C18:1) + Water → Glycerophosphoglycerol + proton + octadecenoate (n-C18:1)  (cytosol)
   Genes: 367928.17.peg.46

92. Lysophospholipase L2 (2-acylglycerophosphotidate, n-C12:0), EC 3.1.1.5
   2-dodecanoyl-sn-glycerol 3-phosphate + Water → laurate + Glycerol 3-phosphate + 2 proton  (cytosol)
   Genes: 367928.17.peg.46

93. Lysophospholipase L2 (2-acylglycerophosphotidate, n-C14:0), EC 3.1.1.5
   2-tetradecanoyl-sn-glycerol 3-phosphate + Water → Glycerol 3-phosphate + 2 proton + tetradecanoate (n-C14:0)  (cytosol)
   Genes: 367928.17.peg.46

94. Lysophospholipase L2 (2-acylglycerophosphotidate, n-C14:1), EC 3.1.1.5
   2-tetradec-7-enoyl-sn-glycerol 3-phosphate + Water → Glycerol 3-phosphate + 2 proton + tetradecenoate (n-C14:1)  (cytosol)
   Genes: 367928.17.peg.46

95. Lysophospholipase L2 (2-acylglycerophosphotidate, n-C16:0), EC 3.1.1.5
   2-hexadecanoyl-sn-glycerol 3-phosphate + Water → Glycerol 3-phosphate + 2 proton + Hexadecanoate (n-C16:0)  (cytosol)
   Genes: 367928.17.peg.46

96. Lysophospholipase L2 (2-acylglycerophosphotidate, n-C16:1), EC 3.1.1.5
   2-hexadec-9-enoyl-sn-glycerol 3-phosphate + Water → Glycerol 3-phosphate + 2 proton + Hexadecenoate (n-C16:1)  (cytosol)
   Genes: 367928.17.peg.46

97. Lysophospholipase L2 (2-acylglycerophosphotidate, n-C18:0), EC 3.1.1.5
   2-octadecanoyl-sn-glycerol 3-phosphate + Water → Glycerol 3-phosphate + 2 proton + octadecanoate (n-C18:0)  (cytosol)
   Genes: 367928.17.peg.46

98. Lysophospholipase L2 (2-acylglycerophosphotidate, n-C18:1), EC 3.1.1.5
   2-octadec-11-enoyl-sn-glycerol 3-phosphate + Water → Glycerol 3-phosphate + 2 proton + octadecenoate (n-C18:1)  (cytosol)
   Genes: 367928.17.peg.46

99. Lysophospholipase L2 (2-acylglycerophosphoethanolamine, n-C12:0), EC 3.1.1.5
   2-Acyl-sn-glycero-3-phosphoethanolamine (n-C12:0) + Water → laurate + sn-Glycero-3-phosphoethanolamine + proton  (cytosol)
   Genes: 367928.17.peg.46

100. Lysophospholipase L2 (2-acylglycerophosphoethanolamine, n-C14:0), EC 3.1.1.5
   2-Acyl-sn-glycero-3-phosphoethanolamine (n-C14:0) + Water → sn-Glycero-3-phosphoethanolamine + proton + tetradecanoate (n-C14:0)  (cytosol)
   Genes: 367928.17.peg.46

101. Lysophospholipase L2 (2-acylglycerophosphoethanolamine, n-C14:1), EC 3.1.1.5
   2-Acyl-sn-glycero-3-phosphoethanolamine (n-C14:1) + Water → sn-Glycero-3-phosphoethanolamine + proton + tetradecenoate (n-C14:1)  (cytosol)
   Genes: 367928.17.peg.46

102. Lysophospholipase L2 (2-acylglycerophosphoethanolamine, n-C16:0), EC 3.1.1.5
   2-Acyl-sn-glycero-3-phosphoethanolamine (n-C16:0) + Water → sn-Glycero-3-phosphoethanolamine + proton + Hexadecanoate (n-C16:0)  (cytosol)
   Genes: 367928.17.peg.46

103. Lysophospholipase L2 (2-acylglycerophosphoethanolamine, n-C16:1), EC 3.1.1.5
   2-Acyl-sn-glycero-3-phosphoethanolamine (n-C16:1) + Water → sn-Glycero-3-phosphoethanolamine + proton + Hexadecenoate (n-C16:1)  (cytosol)
   Genes: 367928.17.peg.46

104. Lysophospholipase L2 (2-acylglycerophosphoethanolamine, n-C18:0), EC 3.1.1.5
   2-Acyl-sn-glycero-3-phosphoethanolamine (n-C18:0) + Water → sn-Glycero-3-phosphoethanolamine + proton + octadecanoate (n-C18:0)  (cytosol)
   Genes: 367928.17.peg.46

105. Lysophospholipase L2 (2-acylglycerophosphoethanolamine, n-C18:1), EC 3.1.1.5
   2-Acyl-sn-glycero-3-phosphoethanolamine (n-C18:1) + Water → sn-Glycero-3-phosphoethanolamine + proton + octadecenoate (n-C18:1)  (cytosol)
   Genes: 367928.17.peg.46

106. Lysophospholipase L2 (2-acylglycerophosphoglycerol, n-C12:0), EC 3.1.1.5
   2-Acyl-sn-glycero-3-phosphoglycerol (n-C12:0) + Water → laurate + Glycerophosphoglycerol + proton  (cytosol)
   Genes: 367928.17.peg.46

107. Lysophospholipase L2 (2-acylglycerophosphoglycerol, n-C14:0), EC 3.1.1.5
   2-Acyl-sn-glycero-3-phosphoglycerol (n-C14:0) + Water → Glycerophosphoglycerol + proton + tetradecanoate (n-C14:0)  (cytosol)
   Genes: 367928.17.peg.46

108. Lysophospholipase L2 (2-acylglycerophosphoglycerol, n-C14:1), EC 3.1.1.5
   2-Acyl-sn-glycero-3-phosphoglycerol (n-C14:1) + Water → Glycerophosphoglycerol + proton + tetradecenoate (n-C14:1)  (cytosol)
   Genes: 367928.17.peg.46

109. Lysophospholipase L2 (2-acylglycerophosphoglycerol, n-C16:0), EC 3.1.1.5
   2-Acyl-sn-glycero-3-phosphoglycerol (n-C16:0) + Water → Glycerophosphoglycerol + proton + Hexadecanoate (n-C16:0)  (cytosol)
   Genes: 367928.17.peg.46

110. Lysophospholipase L2 (2-acylglycerophosphoglycerol, n-C16:1), EC 3.1.1.5
   2-Acyl-sn-glycero-3-phosphoglycerol (n-C16:1) + Water → Glycerophosphoglycerol + proton + Hexadecenoate (n-C16:1)  (cytosol)
   Genes: 367928.17.peg.46

111. Lysophospholipase L2 (2-acylglycerophosphoglycerol, n-C18:0), EC 3.1.1.5
   2-Acyl-sn-glycero-3-phosphoglycerol (n-C18:0) + Water → Glycerophosphoglycerol + proton + octadecanoate (n-C18:0)  (cytosol)
   Genes: 367928.17.peg.46

112. Lysophospholipase L2 (2-acylglycerophosphoglycerol, n-C18:1), EC 3.1.1.5
   2-Acyl-sn-glycero-3-phosphoglycerol (n-C18:1) + Water → Glycerophosphoglycerol + proton + octadecenoate (n-C18:1)  (cytosol)
   Genes: 367928.17.peg.46

Genes: 367928.17.peg.1099, 367928.17.peg.203, 367928.17.peg.1660, 367928.17.peg.843, 367928.17.peg.204, 367928.17.peg.136, 367928.17.peg.46, 367928.17.peg.859, 367928.17.peg.1111, 367928.17.peg.854